ec042 (PaulineGHG/aucomana): 4-hydroxyphenylacetate degradation
Organism: an organism or community that the file does not name
3 reactions and 3 genes.

- (4S)-4-hydroxy-2-oxoheptanedioate → succinate semialdehyde + pyruvate in the cytosol. 4-hydroxy-2-oxo-heptandioate succinate semialdehyde-lyase, encoded by EC042_2489.
- succinate semialdehyde + H2O + NADP+ → succinate + NADPH + 2 H+ in the cytosol. succinate-semialdehyde dehydrogenase [NADP+], encoded by EC042_2858.
- (4-hydroxyphenyl)acetate + dioxygen + FADH2 → H+ + (3,4-dihydroxyphenyl)acetate + H2O + FAD in the cytosol. 4 HPA 3-hydroxylase, encoded by EC042_1082.